1-acyl-sn-glycerol-3-phosphate acyltransferase epsilon (gene AGPAT5, UniProt Q9NUQ2, HMDBP03003, locus 8p23.1); also called 1-AGP acyltransferase 5, 1-AGPAT 5, 1-acylglycerol-3-phosphate O-acyltransferase 5, LPAAT-epsilon, Lysophosphatidic acid acyltransferase epsilon (part 45 of 90)

Organism: Homo sapiens

Pathways:
Cardiolipin Biosynthesis CL(i-12:0/i-16:0/a-25:0/a-15:0) (SMP52447); Cardiolipin Biosynthesis CL(i-12:0/i-16:0/a-25:0/a-17:0) (SMP52448); Cardiolipin Biosynthesis CL(i-12:0/i-16:0/a-25:0/a-21:0) (SMP52449); Cardiolipin Biosynthesis CL(i-12:0/i-16:0/a-25:0/a-25:0) (SMP52450); Cardiolipin Biosynthesis CL(i-12:0/i-16:0/a-25:0/i-12:0) (SMP52451); Cardiolipin Biosynthesis CL(i-12:0/i-16:0/a-25:0/i-14:0) (SMP52452); Cardiolipin Biosynthesis CL(i-12:0/i-16:0/a-25:0/i-15:0) (SMP52453); Cardiolipin Biosynthesis CL(i-12:0/i-16:0/a-25:0/i-16:0) (SMP52454); Cardiolipin Biosynthesis CL(i-12:0/i-16:0/a-25:0/i-17:0) (SMP52455); Cardiolipin Biosynthesis CL(i-12:0/i-16:0/a-25:0/i-18:0) (SMP52456); Cardiolipin Biosynthesis CL(i-12:0/i-16:0/a-25:0/i-19:0) (SMP52457); Cardiolipin Biosynthesis CL(i-12:0/i-16:0/a-25:0/i-20:0) (SMP52458); Cardiolipin Biosynthesis CL(i-12:0/i-16:0/a-25:0/i-21:0) (SMP52459); Cardiolipin Biosynthesis CL(i-12:0/i-16:0/a-25:0/i-22:0) (SMP52460); Cardiolipin Biosynthesis CL(i-12:0/i-16:0/a-25:0/i-24:0) (SMP52461); Cardiolipin Biosynthesis CL(i-12:0/i-16:0/i-12:0/18:2(9Z,11Z)) (SMP52462); Cardiolipin Biosynthesis CL(i-12:0/i-16:0/i-12:0/a-13:0) (SMP52463); Cardiolipin Biosynthesis CL(i-12:0/i-16:0/i-12:0/a-15:0) (SMP52464); Cardiolipin Biosynthesis CL(i-12:0/i-16:0/i-12:0/a-17:0) (SMP52465); Cardiolipin Biosynthesis CL(i-12:0/i-16:0/i-12:0/a-21:0) (SMP52466); Cardiolipin Biosynthesis CL(i-12:0/i-16:0/i-12:0/a-25:0) (SMP52467); Cardiolipin Biosynthesis CL(i-12:0/i-16:0/i-12:0/i-12:0) (SMP52468); Cardiolipin Biosynthesis CL(i-12:0/i-16:0/i-12:0/i-13:0) (SMP52469); Cardiolipin Biosynthesis CL(i-12:0/i-16:0/i-12:0/i-14:0) (SMP52470); Cardiolipin Biosynthesis CL(i-12:0/i-16:0/i-12:0/i-15:0) (SMP52471); Cardiolipin Biosynthesis CL(i-12:0/i-16:0/i-12:0/i-16:0) (SMP52472); Cardiolipin Biosynthesis CL(i-12:0/i-16:0/i-12:0/i-17:0) (SMP52473); Cardiolipin Biosynthesis CL(i-12:0/i-16:0/i-12:0/i-18:0) (SMP52474); Cardiolipin Biosynthesis CL(i-12:0/i-16:0/i-12:0/i-19:0) (SMP52475); Cardiolipin Biosynthesis CL(i-12:0/i-16:0/i-12:0/i-20:0) (SMP52476); Cardiolipin Biosynthesis CL(i-12:0/i-16:0/i-12:0/i-21:0) (SMP52477); Cardiolipin Biosynthesis CL(i-12:0/i-16:0/i-12:0/i-22:0) (SMP52478); Cardiolipin Biosynthesis CL(i-12:0/i-16:0/i-12:0/i-24:0) (SMP52479); Cardiolipin Biosynthesis CL(i-12:0/i-16:0/i-13:0/18:2(9Z,11Z)) (SMP52480); Cardiolipin Biosynthesis CL(i-12:0/i-16:0/i-13:0/a-13:0) (SMP52481); Cardiolipin Biosynthesis CL(i-12:0/i-16:0/i-13:0/a-15:0) (SMP52482); Cardiolipin Biosynthesis CL(i-12:0/i-16:0/i-13:0/a-17:0) (SMP52483); Cardiolipin Biosynthesis CL(i-12:0/i-16:0/i-13:0/a-21:0) (SMP52484); Cardiolipin Biosynthesis CL(i-12:0/i-16:0/i-13:0/a-25:0) (SMP52485); Cardiolipin Biosynthesis CL(i-12:0/i-16:0/i-13:0/i-12:0) (SMP52486); Cardiolipin Biosynthesis CL(i-12:0/i-16:0/i-13:0/i-13:0) (SMP52487); Cardiolipin Biosynthesis CL(i-12:0/i-16:0/i-13:0/i-14:0) (SMP52488); Cardiolipin Biosynthesis CL(i-12:0/i-16:0/i-13:0/i-15:0) (SMP52489); Cardiolipin Biosynthesis CL(i-12:0/i-16:0/i-13:0/i-16:0) (SMP52490); Cardiolipin Biosynthesis CL(i-12:0/i-16:0/i-13:0/i-17:0) (SMP52491); Cardiolipin Biosynthesis CL(i-12:0/i-16:0/i-13:0/i-18:0) (SMP52492); Cardiolipin Biosynthesis CL(i-12:0/i-16:0/i-13:0/i-19:0) (SMP52493); Cardiolipin Biosynthesis CL(i-12:0/i-16:0/i-13:0/i-20:0) (SMP52494); Cardiolipin Biosynthesis CL(i-12:0/i-16:0/i-13:0/i-21:0) (SMP52495); Cardiolipin Biosynthesis CL(i-12:0/i-16:0/i-13:0/i-22:0) (SMP52496); Cardiolipin Biosynthesis CL(i-12:0/i-16:0/i-13:0/i-24:0) (SMP52497); Cardiolipin Biosynthesis CL(i-12:0/i-16:0/i-14:0/18:2(9Z,11Z)) (SMP52498); Cardiolipin Biosynthesis CL(i-12:0/i-16:0/i-14:0/a-13:0) (SMP52499); Cardiolipin Biosynthesis CL(i-12:0/i-16:0/i-14:0/a-15:0) (SMP52500); Cardiolipin Biosynthesis CL(i-12:0/i-16:0/i-14:0/a-17:0) (SMP52501); Cardiolipin Biosynthesis CL(i-12:0/i-16:0/i-14:0/a-21:0) (SMP52502); Cardiolipin Biosynthesis CL(i-12:0/i-16:0/i-14:0/a-25:0) (SMP52503); Cardiolipin Biosynthesis CL(i-12:0/i-16:0/i-14:0/i-12:0) (SMP52504); Cardiolipin Biosynthesis CL(i-12:0/i-16:0/i-14:0/i-13:0) (SMP52505); Cardiolipin Biosynthesis CL(i-12:0/i-16:0/i-14:0/i-14:0) (SMP52506); Cardiolipin Biosynthesis CL(i-12:0/i-16:0/i-14:0/i-15:0) (SMP52507); Cardiolipin Biosynthesis CL(i-12:0/i-16:0/i-14:0/i-16:0) (SMP52508); Cardiolipin Biosynthesis CL(i-12:0/i-16:0/i-14:0/i-17:0) (SMP52509); Cardiolipin Biosynthesis CL(i-12:0/i-16:0/i-14:0/i-18:0) (SMP52510); Cardiolipin Biosynthesis CL(i-12:0/i-16:0/i-14:0/i-19:0) (SMP52511); Cardiolipin Biosynthesis CL(i-12:0/i-16:0/i-14:0/i-20:0) (SMP52512); Cardiolipin Biosynthesis CL(i-12:0/i-16:0/i-14:0/i-21:0) (SMP52513); Cardiolipin Biosynthesis CL(i-12:0/i-16:0/i-14:0/i-22:0) (SMP52514); Cardiolipin Biosynthesis CL(i-12:0/i-16:0/i-14:0/i-24:0) (SMP52515); Cardiolipin Biosynthesis CL(i-12:0/i-16:0/i-15:0/18:2(9Z,11Z)) (SMP52516); Cardiolipin Biosynthesis CL(i-12:0/i-16:0/i-15:0/a-13:0) (SMP52517); Cardiolipin Biosynthesis CL(i-12:0/i-16:0/i-15:0/a-15:0) (SMP52518); Cardiolipin Biosynthesis CL(i-12:0/i-16:0/i-15:0/a-17:0) (SMP52519); Cardiolipin Biosynthesis CL(i-12:0/i-16:0/i-15:0/a-21:0) (SMP52520); Cardiolipin Biosynthesis CL(i-12:0/i-16:0/i-15:0/a-25:0) (SMP52521); Cardiolipin Biosynthesis CL(i-12:0/i-16:0/i-15:0/i-12:0) (SMP52522); Cardiolipin Biosynthesis CL(i-12:0/i-16:0/i-15:0/i-13:0) (SMP52523); Cardiolipin Biosynthesis CL(i-12:0/i-16:0/i-15:0/i-14:0) (SMP52524); Cardiolipin Biosynthesis CL(i-12:0/i-16:0/i-15:0/i-15:0) (SMP52525); Cardiolipin Biosynthesis CL(i-12:0/i-16:0/i-15:0/i-16:0) (SMP52526); Cardiolipin Biosynthesis CL(i-12:0/i-16:0/i-15:0/i-17:0) (SMP52527); Cardiolipin Biosynthesis CL(i-12:0/i-16:0/i-15:0/i-18:0) (SMP52528); Cardiolipin Biosynthesis CL(i-12:0/i-16:0/i-15:0/i-19:0) (SMP52529); Cardiolipin Biosynthesis CL(i-12:0/i-16:0/i-15:0/i-20:0) (SMP52530); Cardiolipin Biosynthesis CL(i-12:0/i-16:0/i-15:0/i-21:0) (SMP52531); Cardiolipin Biosynthesis CL(i-12:0/i-16:0/i-15:0/i-22:0) (SMP52532); Cardiolipin Biosynthesis CL(i-12:0/i-16:0/i-15:0/i-24:0) (SMP52533); Cardiolipin Biosynthesis CL(i-12:0/i-16:0/i-16:0/18:2(9Z,11Z)) (SMP52534); Cardiolipin Biosynthesis CL(i-12:0/i-16:0/i-16:0/a-13:0) (SMP52535); Cardiolipin Biosynthesis CL(i-12:0/i-16:0/i-16:0/a-15:0) (SMP52536); Cardiolipin Biosynthesis CL(i-12:0/i-16:0/i-16:0/a-17:0) (SMP52537); Cardiolipin Biosynthesis CL(i-12:0/i-16:0/i-16:0/a-21:0) (SMP52538); Cardiolipin Biosynthesis CL(i-12:0/i-16:0/i-16:0/a-25:0) (SMP52539); Cardiolipin Biosynthesis CL(i-12:0/i-16:0/i-16:0/i-12:0) (SMP52540); Cardiolipin Biosynthesis CL(i-12:0/i-16:0/i-16:0/i-13:0) (SMP52541); Cardiolipin Biosynthesis CL(i-12:0/i-16:0/i-16:0/i-14:0) (SMP52542); Cardiolipin Biosynthesis CL(i-12:0/i-16:0/i-16:0/i-15:0) (SMP52543); Cardiolipin Biosynthesis CL(i-12:0/i-16:0/i-16:0/i-16:0) (SMP52544); Cardiolipin Biosynthesis CL(i-12:0/i-16:0/i-16:0/i-17:0) (SMP52545); Cardiolipin Biosynthesis CL(i-12:0/i-16:0/i-16:0/i-18:0) (SMP52546); Cardiolipin Biosynthesis CL(i-12:0/i-16:0/i-16:0/i-19:0) (SMP52547); Cardiolipin Biosynthesis CL(i-12:0/i-16:0/i-16:0/i-20:0) (SMP52548); Cardiolipin Biosynthesis CL(i-12:0/i-16:0/i-16:0/i-21:0) (SMP52549); Cardiolipin Biosynthesis CL(i-12:0/i-16:0/i-16:0/i-22:0) (SMP52550); Cardiolipin Biosynthesis CL(i-12:0/i-16:0/i-16:0/i-24:0) (SMP52551); Cardiolipin Biosynthesis CL(i-12:0/i-16:0/i-17:0/18:2(9Z,11Z)) (SMP52552); Cardiolipin Biosynthesis CL(i-12:0/i-16:0/i-17:0/a-13:0) (SMP52553); Cardiolipin Biosynthesis CL(i-12:0/i-16:0/i-17:0/a-15:0) (SMP52554); Cardiolipin Biosynthesis CL(i-12:0/i-16:0/i-17:0/a-17:0) (SMP52555); Cardiolipin Biosynthesis CL(i-12:0/i-16:0/i-17:0/a-21:0) (SMP52556); Cardiolipin Biosynthesis CL(i-12:0/i-16:0/i-17:0/a-25:0) (SMP52557); Cardiolipin Biosynthesis CL(i-12:0/i-16:0/i-17:0/i-12:0) (SMP52558); Cardiolipin Biosynthesis CL(i-12:0/i-16:0/i-17:0/i-13:0) (SMP52559); Cardiolipin Biosynthesis CL(i-12:0/i-16:0/i-17:0/i-14:0) (SMP52560); Cardiolipin Biosynthesis CL(i-12:0/i-16:0/i-17:0/i-16:0) (SMP52561); Cardiolipin Biosynthesis CL(i-12:0/i-16:0/i-17:0/i-17:0) (SMP52562); Cardiolipin Biosynthesis CL(i-12:0/i-16:0/i-17:0/i-18:0) (SMP52563); Cardiolipin Biosynthesis CL(i-12:0/i-16:0/i-17:0/i-19:0) (SMP52564); Cardiolipin Biosynthesis CL(i-12:0/i-16:0/i-17:0/i-20:0) (SMP52565); Cardiolipin Biosynthesis CL(i-12:0/i-16:0/i-17:0/i-21:0) (SMP52566); Cardiolipin Biosynthesis CL(i-12:0/i-16:0/i-17:0/i-22:0) (SMP52567); Cardiolipin Biosynthesis CL(i-12:0/i-16:0/i-17:0/i-24:0) (SMP52568); Cardiolipin Biosynthesis CL(i-12:0/i-16:0/i-18:0/18:2(9Z,11Z)) (SMP52569); Cardiolipin Biosynthesis CL(i-12:0/i-16:0/i-18:0/a-13:0) (SMP52570); Cardiolipin Biosynthesis CL(i-12:0/i-16:0/i-18:0/a-15:0) (SMP52571); Cardiolipin Biosynthesis CL(i-12:0/i-16:0/i-18:0/a-17:0) (SMP52572); Cardiolipin Biosynthesis CL(i-12:0/i-16:0/i-18:0/a-21:0) (SMP52573); Cardiolipin Biosynthesis CL(i-12:0/i-16:0/i-18:0/a-25:0) (SMP52574); Cardiolipin Biosynthesis CL(i-12:0/i-16:0/i-18:0/i-12:0) (SMP52575); Cardiolipin Biosynthesis CL(i-12:0/i-16:0/i-18:0/i-13:0) (SMP52576); Cardiolipin Biosynthesis CL(i-12:0/i-16:0/i-18:0/i-14:0) (SMP52577); Cardiolipin Biosynthesis CL(i-12:0/i-16:0/i-18:0/i-15:0) (SMP52578); Cardiolipin Biosynthesis CL(i-12:0/i-16:0/i-18:0/i-16:0) (SMP52579); Cardiolipin Biosynthesis CL(i-12:0/i-16:0/i-18:0/i-17:0) (SMP52580); Cardiolipin Biosynthesis CL(i-12:0/i-16:0/i-18:0/i-18:0) (SMP52581); Cardiolipin Biosynthesis CL(i-12:0/i-16:0/i-18:0/i-19:0) (SMP52582); Cardiolipin Biosynthesis CL(i-12:0/i-16:0/i-18:0/i-20:0) (SMP52583); Cardiolipin Biosynthesis CL(i-12:0/i-16:0/i-18:0/i-21:0) (SMP52584); Cardiolipin Biosynthesis CL(i-12:0/i-16:0/i-18:0/i-22:0) (SMP52585); Cardiolipin Biosynthesis CL(i-12:0/i-16:0/i-18:0/i-24:0) (SMP52586); Cardiolipin Biosynthesis CL(i-12:0/i-16:0/i-19:0/18:2(9Z,11Z)) (SMP52587); Cardiolipin Biosynthesis CL(i-12:0/i-16:0/i-19:0/a-13:0) (SMP52588); Cardiolipin Biosynthesis CL(i-12:0/i-16:0/i-19:0/a-15:0) (SMP52589); Cardiolipin Biosynthesis CL(i-12:0/i-16:0/i-19:0/a-17:0) (SMP52590); Cardiolipin Biosynthesis CL(i-12:0/i-16:0/i-19:0/a-21:0) (SMP52591); Cardiolipin Biosynthesis CL(i-12:0/i-16:0/i-19:0/a-25:0) (SMP52592); Cardiolipin Biosynthesis CL(i-12:0/i-16:0/i-19:0/i-12:0) (SMP52593); Cardiolipin Biosynthesis CL(i-12:0/i-16:0/i-19:0/i-13:0) (SMP52594); Cardiolipin Biosynthesis CL(i-12:0/i-16:0/i-19:0/i-14:0) (SMP52595); Cardiolipin Biosynthesis CL(i-12:0/i-16:0/i-19:0/i-15:0) (SMP52596); Cardiolipin Biosynthesis CL(i-12:0/i-16:0/i-19:0/i-16:0) (SMP52597); Cardiolipin Biosynthesis CL(i-12:0/i-16:0/i-19:0/i-17:0) (SMP52598); Cardiolipin Biosynthesis CL(i-12:0/i-16:0/i-19:0/i-18:0) (SMP52599); Cardiolipin Biosynthesis CL(i-12:0/i-16:0/i-19:0/i-19:0) (SMP52600); Cardiolipin Biosynthesis CL(i-12:0/i-16:0/i-19:0/i-20:0) (SMP52601); Cardiolipin Biosynthesis CL(i-12:0/i-16:0/i-19:0/i-21:0) (SMP52602); Cardiolipin Biosynthesis CL(i-12:0/i-16:0/i-19:0/i-22:0) (SMP52603); Cardiolipin Biosynthesis CL(i-12:0/i-16:0/i-19:0/i-24:0) (SMP52604); Cardiolipin Biosynthesis CL(i-12:0/i-16:0/i-20:0/18:2(9Z,11Z)) (SMP52605); Cardiolipin Biosynthesis CL(i-12:0/i-16:0/i-20:0/a-13:0) (SMP52606); Cardiolipin Biosynthesis CL(i-12:0/i-16:0/i-20:0/a-15:0) (SMP52607); Cardiolipin Biosynthesis CL(i-12:0/i-16:0/i-20:0/a-17:0) (SMP52608); Cardiolipin Biosynthesis CL(i-12:0/i-16:0/i-20:0/a-21:0) (SMP52609); Cardiolipin Biosynthesis CL(i-12:0/i-16:0/i-20:0/a-25:0) (SMP52610); Cardiolipin Biosynthesis CL(i-12:0/i-16:0/i-20:0/i-12:0) (SMP52611); Cardiolipin Biosynthesis CL(i-12:0/i-16:0/i-20:0/i-13:0) (SMP52612); Cardiolipin Biosynthesis CL(i-12:0/i-16:0/i-20:0/i-14:0) (SMP52613); Cardiolipin Biosynthesis CL(i-12:0/i-16:0/i-20:0/i-15:0) (SMP52614); Cardiolipin Biosynthesis CL(i-12:0/i-16:0/i-20:0/i-16:0) (SMP52615); Cardiolipin Biosynthesis CL(i-12:0/i-16:0/i-20:0/i-17:0) (SMP52616); Cardiolipin Biosynthesis CL(i-12:0/i-16:0/i-20:0/i-18:0) (SMP52617); Cardiolipin Biosynthesis CL(i-12:0/i-16:0/i-20:0/i-19:0) (SMP52618); Cardiolipin Biosynthesis CL(i-12:0/i-16:0/i-20:0/i-20:0) (SMP52619); Cardiolipin Biosynthesis CL(i-12:0/i-16:0/i-20:0/i-21:0) (SMP52620); Cardiolipin Biosynthesis CL(i-12:0/i-16:0/i-20:0/i-22:0) (SMP52621); Cardiolipin Biosynthesis CL(i-12:0/i-16:0/i-20:0/i-24:0) (SMP52622); Cardiolipin Biosynthesis CL(i-12:0/i-16:0/i-21:0/18:2(9Z,11Z)) (SMP52623); Cardiolipin Biosynthesis CL(i-12:0/i-16:0/i-21:0/a-13:0) (SMP52624); Cardiolipin Biosynthesis CL(i-12:0/i-16:0/i-21:0/a-15:0) (SMP52625); Cardiolipin Biosynthesis CL(i-12:0/i-16:0/i-21:0/a-17:0) (SMP52627); Cardiolipin Biosynthesis CL(i-12:0/i-16:0/i-21:0/a-21:0) (SMP52628); Cardiolipin Biosynthesis CL(i-12:0/i-16:0/i-21:0/a-25:0) (SMP52629); Cardiolipin Biosynthesis CL(i-12:0/i-16:0/i-21:0/i-12:0) (SMP52630); Cardiolipin Biosynthesis CL(i-12:0/i-16:0/i-21:0/i-13:0) (SMP52631); Cardiolipin Biosynthesis CL(i-12:0/i-16:0/i-21:0/i-14:0) (SMP52632); Cardiolipin Biosynthesis CL(i-12:0/i-16:0/i-21:0/i-15:0) (SMP52633); Cardiolipin Biosynthesis CL(i-12:0/i-16:0/i-21:0/i-16:0) (SMP52634); Cardiolipin Biosynthesis CL(i-12:0/i-16:0/i-21:0/i-17:0) (SMP52635); Cardiolipin Biosynthesis CL(i-12:0/i-16:0/i-21:0/i-18:0) (SMP52636); Cardiolipin Biosynthesis CL(i-12:0/i-16:0/i-21:0/i-19:0) (SMP52637); Cardiolipin Biosynthesis CL(i-12:0/i-16:0/i-21:0/i-20:0) (SMP52638); Cardiolipin Biosynthesis CL(i-12:0/i-16:0/i-21:0/i-21:0) (SMP52639); Cardiolipin Biosynthesis CL(i-12:0/i-16:0/i-21:0/i-22:0) (SMP52640); Cardiolipin Biosynthesis CL(i-12:0/i-16:0/i-21:0/i-24:0) (SMP52641); Cardiolipin Biosynthesis CL(i-12:0/i-16:0/i-22:0/18:2(9Z,11Z)) (SMP52642); Cardiolipin Biosynthesis CL(i-12:0/i-16:0/i-22:0/a-13:0) (SMP52643); Cardiolipin Biosynthesis CL(i-12:0/i-16:0/i-22:0/a-15:0) (SMP52644); Cardiolipin Biosynthesis CL(i-12:0/i-16:0/i-22:0/a-17:0) (SMP52645); Cardiolipin Biosynthesis CL(i-12:0/i-16:0/i-22:0/a-21:0) (SMP52646); Cardiolipin Biosynthesis CL(i-12:0/i-16:0/i-22:0/a-25:0) (SMP52647); Cardiolipin Biosynthesis CL(i-12:0/i-16:0/i-22:0/i-12:0) (SMP52648); Cardiolipin Biosynthesis CL(i-12:0/i-16:0/i-22:0/i-13:0) (SMP52649); Cardiolipin Biosynthesis CL(i-12:0/i-16:0/i-22:0/i-14:0) (SMP52650); Cardiolipin Biosynthesis CL(i-12:0/i-16:0/i-22:0/i-15:0) (SMP52651); Cardiolipin Biosynthesis CL(i-12:0/i-16:0/i-22:0/i-16:0) (SMP52652); Cardiolipin Biosynthesis CL(i-12:0/i-16:0/i-22:0/i-17:0) (SMP52653); Cardiolipin Biosynthesis CL(i-12:0/i-16:0/i-22:0/i-18:0) (SMP52654); Cardiolipin Biosynthesis CL(i-12:0/i-16:0/i-22:0/i-19:0) (SMP52655); Cardiolipin Biosynthesis CL(i-12:0/i-16:0/i-22:0/i-20:0) (SMP52656); Cardiolipin Biosynthesis CL(i-12:0/i-16:0/i-22:0/i-21:0) (SMP52657); Cardiolipin Biosynthesis CL(i-12:0/i-16:0/i-22:0/i-22:0) (SMP52658); Cardiolipin Biosynthesis CL(i-12:0/i-16:0/i-22:0/i-24:0) (SMP52659); Cardiolipin Biosynthesis CL(i-12:0/i-16:0/i-24:0/18:2(9Z,11Z)) (SMP52660); Cardiolipin Biosynthesis CL(i-12:0/i-16:0/i-24:0/a-13:0) (SMP52661); Cardiolipin Biosynthesis CL(i-12:0/i-16:0/i-24:0/a-15:0) (SMP52662); Cardiolipin Biosynthesis CL(i-12:0/i-16:0/i-24:0/a-17:0) (SMP52663); Cardiolipin Biosynthesis CL(i-12:0/i-16:0/i-24:0/a-21:0) (SMP52664); Cardiolipin Biosynthesis CL(i-12:0/i-16:0/i-24:0/a-25:0) (SMP52665); Cardiolipin Biosynthesis CL(i-12:0/i-16:0/i-24:0/i-12:0) (SMP52666); Cardiolipin Biosynthesis CL(i-12:0/i-16:0/i-24:0/i-13:0) (SMP52667); Cardiolipin Biosynthesis CL(i-12:0/i-16:0/i-24:0/i-14:0) (SMP52668); Cardiolipin Biosynthesis CL(i-12:0/i-16:0/i-24:0/i-15:0) (SMP52669); Cardiolipin Biosynthesis CL(i-12:0/i-16:0/i-24:0/i-16:0) (SMP52670); Cardiolipin Biosynthesis CL(i-12:0/i-16:0/i-24:0/i-17:0) (SMP52671); Cardiolipin Biosynthesis CL(i-12:0/i-16:0/i-24:0/i-18:0) (SMP52672); Cardiolipin Biosynthesis CL(i-12:0/i-16:0/i-24:0/i-19:0) (SMP52673); Cardiolipin Biosynthesis CL(i-12:0/i-16:0/i-24:0/i-20:0) (SMP52674); Cardiolipin Biosynthesis CL(i-12:0/i-16:0/i-24:0/i-21:0) (SMP52675); Cardiolipin Biosynthesis CL(i-12:0/i-16:0/i-24:0/i-22:0) (SMP52676); Cardiolipin Biosynthesis CL(i-12:0/i-16:0/i-24:0/i-24:0) (SMP52677); Cardiolipin Biosynthesis CL(i-12:0/i-17:0/18:2(9Z,11Z)/18:2(9Z,11Z)) (SMP52678); Cardiolipin Biosynthesis CL(i-12:0/i-17:0/18:2(9Z,11Z)/a-13:0) (SMP52679); Cardiolipin Biosynthesis CL(i-12:0/i-17:0/18:2(9Z,11Z)/a-15:0) (SMP52680); Cardiolipin Biosynthesis CL(i-12:0/i-17:0/18:2(9Z,11Z)/a-17:0) (SMP52681); Cardiolipin Biosynthesis CL(i-12:0/i-17:0/18:2(9Z,11Z)/a-21:0) (SMP52682); Cardiolipin Biosynthesis CL(i-12:0/i-17:0/18:2(9Z,11Z)/a-25:0) (SMP52683); Cardiolipin Biosynthesis CL(i-12:0/i-17:0/18:2(9Z,11Z)/i-12:0) (SMP52684); Cardiolipin Biosynthesis CL(i-12:0/i-17:0/18:2(9Z,11Z)/i-13:0) (SMP52685); Cardiolipin Biosynthesis CL(i-12:0/i-17:0/18:2(9Z,11Z)/i-14:0) (SMP52686); Cardiolipin Biosynthesis CL(i-12:0/i-17:0/18:2(9Z,11Z)/i-15:0) (SMP52687); Cardiolipin Biosynthesis CL(i-12:0/i-17:0/18:2(9Z,11Z)/i-16:0) (SMP52688); Cardiolipin Biosynthesis CL(i-12:0/i-17:0/18:2(9Z,11Z)/i-17:0) (SMP52689); Cardiolipin Biosynthesis CL(i-12:0/i-17:0/18:2(9Z,11Z)/i-18:0) (SMP52690); Cardiolipin Biosynthesis CL(i-12:0/i-17:0/18:2(9Z,11Z)/i-19:0) (SMP52691); Cardiolipin Biosynthesis CL(i-12:0/i-17:0/18:2(9Z,11Z)/i-20:0) (SMP52692); Cardiolipin Biosynthesis CL(i-12:0/i-17:0/18:2(9Z,11Z)/i-21:0) (SMP52693); Cardiolipin Biosynthesis CL(i-12:0/i-17:0/18:2(9Z,11Z)/i-22:0) (SMP52694); Cardiolipin Biosynthesis CL(i-12:0/i-17:0/18:2(9Z,11Z)/i-24:0) (SMP52695); Cardiolipin Biosynthesis CL(i-12:0/i-17:0/a-13:0/18:2(9Z,11Z)) (SMP52696); Cardiolipin Biosynthesis CL(i-12:0/i-17:0/a-13:0/a-13:0) (SMP52697); Cardiolipin Biosynthesis CL(i-12:0/i-17:0/a-13:0/a-15:0) (SMP52698); Cardiolipin Biosynthesis CL(i-12:0/i-17:0/a-13:0/a-17:0) (SMP52699); Cardiolipin Biosynthesis CL(i-12:0/i-17:0/a-13:0/a-21:0) (SMP52700); Cardiolipin Biosynthesis CL(i-12:0/i-17:0/a-13:0/a-25:0) (SMP52701); Cardiolipin Biosynthesis CL(i-12:0/i-17:0/a-13:0/i-12:0) (SMP52702); Cardiolipin Biosynthesis CL(i-12:0/i-17:0/a-13:0/i-13:0) (SMP52703); Cardiolipin Biosynthesis CL(i-12:0/i-17:0/a-13:0/i-14:0) (SMP52704); Cardiolipin Biosynthesis CL(i-12:0/i-17:0/a-13:0/i-15:0) (SMP52705); Cardiolipin Biosynthesis CL(i-12:0/i-17:0/a-13:0/i-16:0) (SMP52706); Cardiolipin Biosynthesis CL(i-12:0/i-17:0/a-13:0/i-17:0) (SMP52707); Cardiolipin Biosynthesis CL(i-12:0/i-17:0/a-13:0/i-18:0) (SMP52708); Cardiolipin Biosynthesis CL(i-12:0/i-17:0/a-13:0/i-19:0) (SMP52709); Cardiolipin Biosynthesis CL(i-12:0/i-17:0/a-13:0/i-20:0) (SMP52710); Cardiolipin Biosynthesis CL(i-12:0/i-17:0/a-13:0/i-21:0) (SMP52711); Cardiolipin Biosynthesis CL(i-12:0/i-17:0/a-13:0/i-22:0) (SMP52712); Cardiolipin Biosynthesis CL(i-12:0/i-17:0/a-13:0/i-24:0) (SMP52713); Cardiolipin Biosynthesis CL(i-12:0/i-17:0/a-15:0/18:2(9Z,11Z)) (SMP52714); Cardiolipin Biosynthesis CL(i-12:0/i-17:0/a-15:0/a-13:0) (SMP52715); Cardiolipin Biosynthesis CL(i-12:0/i-17:0/a-15:0/a-15:0) (SMP52716); Cardiolipin Biosynthesis CL(i-12:0/i-17:0/a-15:0/a-17:0) (SMP52717); Cardiolipin Biosynthesis CL(i-12:0/i-17:0/a-15:0/a-21:0) (SMP52718); Cardiolipin Biosynthesis CL(i-12:0/i-17:0/a-15:0/a-25:0) (SMP52719); Cardiolipin Biosynthesis CL(i-12:0/i-17:0/a-15:0/i-12:0) (SMP52720); Cardiolipin Biosynthesis CL(i-12:0/i-17:0/a-15:0/i-13:0) (SMP52721); Cardiolipin Biosynthesis CL(i-12:0/i-17:0/a-15:0/i-14:0) (SMP52722); Cardiolipin Biosynthesis CL(i-12:0/i-17:0/a-15:0/i-15:0) (SMP52723); Cardiolipin Biosynthesis CL(i-12:0/i-17:0/a-15:0/i-16:0) (SMP52724); Cardiolipin Biosynthesis CL(i-12:0/i-17:0/a-15:0/i-17:0) (SMP52725); Cardiolipin Biosynthesis CL(i-12:0/i-17:0/a-15:0/i-18:0) (SMP52726); Cardiolipin Biosynthesis CL(i-12:0/i-17:0/a-15:0/i-19:0) (SMP52727); Cardiolipin Biosynthesis CL(i-12:0/i-17:0/a-15:0/i-20:0) (SMP52728); Cardiolipin Biosynthesis CL(i-12:0/i-17:0/a-15:0/i-21:0) (SMP52729); Cardiolipin Biosynthesis CL(i-12:0/i-17:0/a-15:0/i-22:0) (SMP52730); Cardiolipin Biosynthesis CL(i-12:0/i-17:0/a-15:0/i-24:0) (SMP52731); Cardiolipin Biosynthesis CL(i-12:0/i-17:0/a-17:0/18:2(9Z,11Z)) (SMP52732); Cardiolipin Biosynthesis CL(i-12:0/i-17:0/a-17:0/a-13:0) (SMP52733); Cardiolipin Biosynthesis CL(i-12:0/i-17:0/a-17:0/a-15:0) (SMP52734); Cardiolipin Biosynthesis CL(i-12:0/i-17:0/a-17:0/a-17:0) (SMP52735); Cardiolipin Biosynthesis CL(i-12:0/i-17:0/a-17:0/a-21:0) (SMP52736); Cardiolipin Biosynthesis CL(i-12:0/i-17:0/a-17:0/a-25:0) (SMP52737); Cardiolipin Biosynthesis CL(i-12:0/i-17:0/a-17:0/i-12:0) (SMP52738); Cardiolipin Biosynthesis CL(i-12:0/i-17:0/a-17:0/i-13:0) (SMP52739); Cardiolipin Biosynthesis CL(i-12:0/i-17:0/a-17:0/i-14:0) (SMP52740); Cardiolipin Biosynthesis CL(i-12:0/i-17:0/a-17:0/i-15:0) (SMP52741); Cardiolipin Biosynthesis CL(i-12:0/i-17:0/a-17:0/i-16:0) (SMP52742); Cardiolipin Biosynthesis CL(i-12:0/i-17:0/a-17:0/i-17:0) (SMP52743); Cardiolipin Biosynthesis CL(i-12:0/i-17:0/a-17:0/i-18:0) (SMP52744); Cardiolipin Biosynthesis CL(i-12:0/i-17:0/a-17:0/i-19:0) (SMP52745); Cardiolipin Biosynthesis CL(i-12:0/i-17:0/a-17:0/i-20:0) (SMP52746); Cardiolipin Biosynthesis CL(i-12:0/i-17:0/a-17:0/i-21:0) (SMP52747); Cardiolipin Biosynthesis CL(i-12:0/i-17:0/a-17:0/i-22:0) (SMP52748); Cardiolipin Biosynthesis CL(i-12:0/i-17:0/a-17:0/i-24:0) (SMP52749); Cardiolipin Biosynthesis CL(i-12:0/i-17:0/a-21:0/18:2(9Z,11Z)) (SMP52750); Cardiolipin Biosynthesis CL(i-12:0/i-17:0/a-21:0/a-13:0) (SMP52751); Cardiolipin Biosynthesis CL(i-12:0/i-17:0/a-21:0/a-15:0) (SMP52752); Cardiolipin Biosynthesis CL(i-12:0/i-17:0/a-21:0/a-17:0) (SMP52753); Cardiolipin Biosynthesis CL(i-12:0/i-17:0/a-21:0/a-21:0) (SMP52754); Cardiolipin Biosynthesis CL(i-12:0/i-17:0/a-21:0/a-25:0) (SMP52755); Cardiolipin Biosynthesis CL(i-12:0/i-17:0/a-21:0/i-12:0) (SMP52756); Cardiolipin Biosynthesis CL(i-12:0/i-17:0/a-21:0/i-13:0) (SMP52757); Cardiolipin Biosynthesis CL(i-12:0/i-17:0/a-21:0/i-14:0) (SMP52758); Cardiolipin Biosynthesis CL(i-12:0/i-17:0/a-21:0/i-15:0) (SMP52759); Cardiolipin Biosynthesis CL(i-12:0/i-17:0/a-21:0/i-16:0) (SMP52760); Cardiolipin Biosynthesis CL(i-12:0/i-17:0/a-21:0/i-17:0) (SMP52761); Cardiolipin Biosynthesis CL(i-12:0/i-17:0/a-21:0/i-18:0) (SMP52762); Cardiolipin Biosynthesis CL(i-12:0/i-17:0/a-21:0/i-19:0) (SMP52763); Cardiolipin Biosynthesis CL(i-12:0/i-17:0/a-21:0/i-20:0) (SMP52764); Cardiolipin Biosynthesis CL(i-12:0/i-17:0/a-21:0/i-21:0) (SMP52765); Cardiolipin Biosynthesis CL(i-12:0/i-17:0/a-21:0/i-22:0) (SMP52766); Cardiolipin Biosynthesis CL(i-12:0/i-17:0/a-21:0/i-24:0) (SMP52767)